Reactions with no subsystem in Gardnerella vaginalis
Subsystem of 2702.98 (emmamglass/bacterialvaginosis_interactions), a genome-scale metabolic model of Gardnerella vaginalis. It holds 90 reactions and 41 genes.
Identifiers like gvg:HMPREF0421_21031 are KEGG genes, often of other species, which seem to stand in for this genome's matching genes.

1. O3-Acetyl-L-serine acetate-lyase (adding hydrogen sulfide) (rxn33241_c), EC 2.5.1.47, 2.5.1.49
   H2S2O3 + O-Acetyl-L-serine + trdrd ⇌ Acetate + Sulfite + L-Cysteine + trdox + H+  (cytosol)
   Genes: gvg:HMPREF0421_21031 or pfla:Pflav_073950

2. Citrate Oxaloacetate-Lyase (Forming Acetate From The Pro-S Carboxymethyl Group Of Citrate) (rxn00265_c), EC 4.1.3.6
   Citrate ⇌ Acetate + Oxaloacetate  (cytosol)

3. Amp,Sulfite:Thioredoxin-Disulfide Oxidoreductase(Adenosine-5'-Phosphosulfate-Forming) (rxn05256_c), EC 1.8.4.10
   APS + trdrd ⇌ AMP + H+ + Sulfite + trdox  (cytosol)

4. Hydrogen Sulfide Nadp Oxidoreductase (rxn31408_c)
   3 H2O + NADP + H2S ⇌ NADPH + 5 H+ + Sulfite  (cytosol)

5. Protein biosynthesis (protein_rxn)
   0.5 L-Asparagine + 0.5 L-Lysine + 0.05 L-Tryptophan + 0.5 L-Alanine + 0.25 L-Arginine + 0.5 L-Aspartate + 0.05 L-Cysteine + 0.25 L-Glutamine + 0.5 L-Glutamate + 0.5 Glycine + 0.05 L-Histidine + 0.5 L-Isoleucine + 0.5 L-Leucine + 0.25 L-Methionine + 0.5 L-Phenylalanine + 0.25 L-Proline + 0.5 L-Serine + 0.5 L-Threonine + 0.25 L-Tyrosine + 0.5 L-Valine + H2O + 20 ATP → Protein biosynthesis + 20 ADP + 20 Phosphate  (cytosol)

6. Biomass Reaction (biomass_GmPos)
   0.4 Protein biosynthesis + 0.15 RNA transcription + 0.05 DNA replication + 0.05 Lipid + 0.2 Cell Wall polymer + 0.2 Cofactor Pool + 20 H2O + 20 ATP → Biomass + 20 ADP + 20 Phosphate  (cytosol)

7. biotin synthase (ala-L producing) (rxn10089_c)
   L-Cysteine + Dethiobiotin → L-Alanine + 2 H+ + BIOT  (cytosol)

8. N-Acetylmuramoyl-Ala amidohydrolase (rxn02875_c), EC 3.5.1.28
   N-Acetylmuramoyl-Ala + H2O ⇌ N-Acetyl-D-muramoate + L-Alanine  (cytosol)
   Genes: lpar:FAM21731_01288 or aur:HMPREF9243_1865 or cth:Cthe_0605 or aft:BBF96_05200

9. aminopeptidase (ala-gln) (rxn30241_c)
   L-ala-L-gln + H2O ⇌ L-Alanine + L-Glutamine  (cytosol)

10. aminopeptidase (ala-his) (rxn30239_c)
   L-ala-L-his + H2O ⇌ L-Histidine + L-Alanine  (cytosol)

11. aminopeptidase (met-ala) (rxn30247_c)
   L-met-L-ala + H2O ⇌ L-Alanine + L-Methionine  (cytosol)

12. aminopeptidase (ala-leu) (rxn30240_c)
   L-ala-L-leu + H2O ⇌ L-Alanine + L-Leucine  (cytosol)

13. para-aminobenzoate synthetase component II (rxn11258_c)
   L-Glutamine + Chorismate → ABEE + Pyruvate + L-Glutamate + H+  (cytosol)

14. (S)-2-Acetolactate pyruvate-lyase (carboxylating) (rxn34626_c), EC 2.2.1.6
   2-Hydroxyethyl-ThPP + Pyruvate ⇌ (2S)-2-hydroxy-2-methyl-3-oxobutanoate + TPP  (cytosol)
   Genes: gvg:HMPREF0421_20896

15. (S)-2-Aceto-2-hydroxybutanoate pyruvate-lyase (carboxylating) (rxn31792_c), EC 2.2.1.6
   2-Oxobutyrate + 2-Hydroxyethyl-ThPP ⇌ 2-Aceto-2-hydroxybutanoate + TPP  (cytosol)
   Genes: gvg:HMPREF0421_20896

16. 2-Acetolactate pyruvate-lyase (carboxylating) (rxn33391_c), EC 2.2.1.6
   Pyruvate + 2-Hydroxyethyl-ThPP ⇌ TPP + ALCTT  (cytosol)
   Genes: gvg:HMPREF0421_20896

17. Cofactor Pool (cofactor_rxn)
   0.005 Mn2+ + 0.005 Fe2+ + 0.005 BIOT + 0.005 PAN + 0.005 Pyridoxol + 0.005 Folate + 0.005 Nicotinamide + 0.005 ABEE + 0.005 Riboflavin + 0.005 Thiamin + 0.005 Co2+ + 0.005 Mg + 0.005 Na+ + 0.005 Ca2+ + 0.005 K+ + 0.005 Cl- + 0.005 Acetyl-CoA + 0.0005 CoA + 0.0005 FAD + 0.005 NAD + 0.005 NADH + 0.005 NADP + 0.005 NADPH + 0.005 ATP + 0.005 ADP + 0.5 Phosphate + 0.005 PPi + 0.005 GTP + 0.005 GDP → Cofactor Pool  (cytosol)

18. Cyanoglycoside glucohydrolase (rxn32425_c), EC 3.2.1.21
   Cyanoglycoside + H2O ⇌ Cyanohydrin + D-Glucose  (cytosol)
   Genes: now:GBF35_11770

19. B-Galactosidase (rxn29965_c), EC 3.2.1.108, 3.2.1.23
   Galactose + D-Glucose → LACT + H2O  (cytosol)
   Genes: lrs:PX52LOC_03356

20. Os03g0599800 protein (rxn21936_c), EC 5.4.99.30
   UDP-L-arabinofuranose ⇌ UDP-L-arabinose  (cytosol)
   Genes: gvg:HMPREF0421_20414 or lacy:A4V08_23345

21. R05617_c (rxn31476_c)
   14 Farnesylfarnesylgeraniol + 37 1-4-Dihydroxy-2-naphthoate ⇌ 47 2dmmq7 + 27 CO2 + 14 PPi + 135 H+  (cytosol)
   Genes: gvh:HMPREF9231_0993

22. ATP:adenylylsulfate 3'-phosphotransferase (rxn03372_c), EC 2.7.1.25
   Adenylylselenate + ATP ⇌ 3'-Phosphoadenylylselenate + ADP + H+  (cytosol)
   Genes: pmob:HG718_01310 or rpe:RPE_1761 or abq:ABAZ39_06030 or azt:TSH58p_03810 or gak:X907_0578

23. rxn11637 (rxn11637_c)
   NADPH + 3'-Phosphoadenylylselenate ⇌ NADP + Adenosine 3-5-bisphosphate + H+ + Selenite  (cytosol)

24. 3'(2'),5'-BISPHOSPHATE-NUCLEOTIDASE-RXN (rxn32810_c), EC 3.1.3.7
   Adenosine 3-5-bisphosphate + H2O → Phosphate + AMP  (cytosol)
   Genes: dal:Dalk_2742 or kst:KSMBR1_2007 or gvg:HMPREF0421_20492

25. Hydrogen selenide:NADP+ oxidoreductase (rxn06418_c), EC 1.8.1.2
   3 H2O + 3 NADPH + Selenide ⇌ 3 NADP + 10 H+ + Selenite  (cytosol)

26. dTDPglucose 4-epimerase (rxn32605_c), EC 5.1.3.2
   dTDPglucose ⇌ dTDP-galactose  (cytosol)
   Genes: gva:HMPREF0424_1119 or con:TQ29_09885

27. Pled (rxn26310_c), EC 2.7.7.65
   2 GTP ⇌ cdiGMP + 2 PPi + 2 H+  (cytosol)
   Genes: pcay:FRD00_28285 or mbu:Mbur_1899 or dto:TOL2_C38020 or cap:CLDAP_13880 or bmx:BMS_2753

28. Alpha-Amylase, Amy3, Putative / 1,4-Alpha-D-Glucan Glucanohydrolase, Putative (rxn31228_c), EC 3.2.1.1
   Starch ⇌ Dextrin  (cytosol)
   Genes: gvg:HMPREF0421_20243 or gvg:HMPREF0421_20579

29. Atp:L-Selenomethione S-Adenosyltransferase (rxn03264_c), EC 2.5.1.6
   Selenomethionine + H2O + ATP ⇌ Se-Adenosylselenomethionine + Phosphate + PPi + H+  (cytosol)
   Genes: gvh:HMPREF9231_0802

30. Udp Glucose Nad 6 Oxidoreductase (rxn31394_c)
   H2O + NAD + UDP-glucose → UDPglucuronate + NADH + 4 H+  (cytosol)
   Genes: sst:SSUST3_0748

31. ATP:N-acetyl-D-glucosamine 1-phosphotransferase (rxn15882_c), EC 2.7.1.162
   N-Acetyl-beta-D-glucosamine + ATP ⇌ 2-acetamido-2-deoxy-1-O-phosphonato-alpha-D-glucopyranose + ADP + H+  (cytosol)
   Genes: mro:MROS_1678 or cgrn:4412665_01849

32. tRNA-guanine:queuine tRNA-ribosyltransferase (rxn06485_c), EC 2.4.2.29
   Base Q + tRNA guanine ⇌ tRNA queuine + Guanine  (cytosol)
   Genes: gvh:HMPREF9231_0066

33. Glucose 6-Phosphate Dehydrogenase (G6P-A) (rxn35355_c), EC 1.1.1.49
   NADP + 6-O-phosphonato-alpha-D-glucopyranose ⇌ NADPH + H+ + 6-phospho-D-glucono-1-5-lactone  (cytosol)
   Genes: gvg:HMPREF0421_21326

34. Fructokinase (rxn33497_c), EC 2.7.1.1, 2.7.1.4
   ATP + D-Fructose ⇌ ADP + H+ + D-fructose-6-phosphate  (cytosol)
   Genes: gvh:HMPREF9231_0350

35. biotin carboxylase (rxn34708_c), EC 6.3.4.14
   Holo-[carboxylase] + ATP + H2CO3 ⇌ Carboxybiotin-carboxyl-carrier protein + ADP + Phosphate + H+  (cytosol)
   Genes: gvg:HMPREF0421_21230

36. Se-Adenosylselenohomocysteine hydrolase (rxn03378_c), EC 3.3.1.1
   Se-Adenosylselenohomocysteine + H2O ⇌ Selenohomocysteine + Adenosine  (cytosol)
   Genes: gvh:HMPREF9231_1173

37. Monocarboxylic acid amide amidohydrolase (rxn06522_c), EC 3.5.1.4
   Monocarboxylic acid amide + H2O ⇌ Carboxylic acid + NH3  (cytosol)
   Genes: lagg:B0E33_10030 or vei:Veis_0353

38. CTP:tRNA cytidylyltransferase (rxn16221_c), EC 2.7.7.72
   tRNA with a 3' cytidine + CTP ⇌ tRNA with a 3' CC + PPi + H+  (cytosol)
   Genes: scd:Spica_1403

39. ATP:tRNA adenylyltransferase (rxn16223_c), EC 2.7.7.72
   tRNA with a 3' CC + ATP ⇌ tRNA with a 3' CCA end + PPi + H+  (cytosol)
   Genes: scd:Spica_1403

40. Ornithine Ketoacid Aminotransferase (rxn38908_c), EC 2.6.1.13
   Ornithine + p-hydroxyphenylpyruvate ⇌ L-Tyrosine + L-Glutamate5-semialdehyde  (cytosol)

41. Sodium Pump (rxn18910_c), EC 3.6.3.9, 7.2.2.l
   H2O [extracellular] + 2 K+ [extracellular] + 3 Na+ [extracellular] + ATP [cytosol] ⇌ 2 K+ [cytosol] + 3 Na+ [cytosol] + ADP [cytosol] + Phosphate [cytosol] + H+ [cytosol]

42. aminopeptidase (pro-gly) (rxn08133_c), EC 3.4.11.2
   L-Prolinylglycine + H2O → Glycine + 2 H+ + L-Proline  (cytosol)

43. CDP-Diacylglycerol pyrophostatase (n-C16:0) (rxn08202_c), EC 3.6.1.26
   CDP-1,2-dihexadecanoylglycerol + H2O ⇌ 1,2-dihexadecanoyl-sn-glycerol 3-phosphate + CMP + H+  (cytosol)

44. Phospholipase A1 (phosphatidate, n-C16:0) (periplasm) (rxn09126_c), EC 3.1.1.32
   H2O + 1,2-dihexadecanoyl-sn-glycerol 3-phosphate ⇌ H+ + Palmitate + 2-hexadecanoyl-sn-glycerol 3-phosphate  (cytosol)

45. Lysophospholipase L2 (2-acylglycerophosphotidate, n-C16:0) (rxn08820_c), EC 3.1.1.5
   2-hexadecanoyl-sn-glycerol 3-phosphate + H2O ⇌ 2 H+ + Glycerol-3-phosphate + Palmitate  (cytosol)

46. Phosphatidylglycerol synthase (n-C16:0) (rxn09111_c), EC 2.7.8.5
   Glycerol-3-phosphate + CDP-1,2-dihexadecanoylglycerol ⇌ CMP + Phosphatidylglycerophosphate dihexadecanoyl  (cytosol)

47. Lipid composition (lipid_rxn)
   0.005 Phosphatidylglycerophosphate ditetradecanoyl + 0.005 Phosphatidylglycerophosphate dihexadecanoyl + 0.005 Phosphatidylglycerol dioctadecanoyl + 0.005 Diglucosyl-1,2 dipalmitoylglycerol + 0.005 Diglucosyl-1,2 dimyristoylglycerol + 0.005 Monoglucosyl-1,2 dipalmitoylglycerol + 0.005 Monoglucosyl-1,2 dimyristoylglycerol → Lipid  (cytosol)

48. Phosphatidylglycerol synthase (n-C14:0) (rxn09109_c), EC 2.7.8.5
   Glycerol-3-phosphate + CDP-1,2-ditetradecanoylglycerol ⇌ CMP + Phosphatidylglycerophosphate ditetradecanoyl  (cytosol)

49. glycerol-3-phosphate acyltransferase (C14:0) (rxn08547_c), EC 2.3.1.15
   Glycerol-3-phosphate + Myristoyl-ACP ⇌ 1-tetradecanoyl-sn-glycerol 3-phosphate + ACP  (cytosol)

50. acyl-[acyl-carrier-protein] synthetase  (n-C8:0) (rxn08022_c), EC 6.2.1.20, 6.2.1.47
   octanoate + ATP + ACP ⇌ PPi + AMP + H+ + Octanoyl-ACP  (cytosol)

51. 1-tetradecanoyl-sn-glycerol 3-phosphate O-acyltransferase (n-C14:0) (rxn08084_c), EC 2.3.1.51
   1-tetradecanoyl-sn-glycerol 3-phosphate + H+ + Myristoyl-ACP ⇌ 1,2-ditetradecanoyl-sn-glycerol 3-phosphate + ACP  (cytosol)

52. CDP-Diacylglycerol pyrophostatase (n-C14:0) (rxn08200_c), EC 3.6.1.26
   CDP-1,2-ditetradecanoylglycerol + H2O ⇌ 1,2-ditetradecanoyl-sn-glycerol 3-phosphate + CMP + H+  (cytosol)

53. diacylglycerol kinase (n-C14:0) (rxn08295_c), EC 2.7.1.107
   1,2-Diacyl-sn-glycerol ditetradecanoyl + ATP ⇌ ADP + 1,2-ditetradecanoyl-sn-glycerol 3-phosphate  (cytosol)

54. diacylglycerol kinase (n-C16:0) (rxn34879_c), EC 2.7.1.107
   ATP + 1,2-Diacyl-sn-glycerol dihexadecanoyl ⇌ ADP + 1,2-dihexadecanoyl-sn-glycerol 3-phosphate  (cytosol)

55. Nicotinate Nucleotide Pyrophosphate Phosphoribosyltransferase Carboxylating (rxn31437_c)
   3 Quinolinate + H+ + 5 PRPP → 6 PPi + 13 CO + 3 Nicotinate ribonucleotide  (cytosol)

56. Decaprenyl diphosphate synthase (rxn39069_c)
   7 Isopentenyldiphosphate + Farnesyldiphosphate ⇌ 7 PPi + 7 H+ + (E,E,E,E,E,E,E,Z,Z) Decaprenyl diphosphate  (cytosol)

57. undecaprenyl-diphosphate synthase (rxn30323_c)
   (E,E,E,E,E,E,E,Z,Z) Decaprenyl diphosphate + Isopentenyldiphosphate ⇌ PPi + H+ + Bactoprenyl diphosphate  (cytosol)

58. protoporphyrinogen oxidase anaerobic (rxn13893_c)
   ProtoporphyrinogenIX ⇌ 6 H+ + Protoporphyrin  (cytosol)

59. Protoporphyrinogen oxidase (rxn32239_c), EC 1.3.3.4
   3 O2 + 6 H+ + ProtoporphyrinogenIX ⇌ 6 H2O + Protoporphyrin  (cytosol)

60. Aldehyde Dehydrogenase [Nad(P)+] (rxn36496_c), EC 1.2.1.5
   NADPH + octanoate → alpha-Tolualdehyde + H2O + NADP + 6 H+  (cytosol)

61. Fatty acid oxidation (double bond on odd num. carbon), peroxisomal (rxn09471_c)
   Tetradecenoyl-CoA + 6 H2O + 6 NAD + 5 O2 + 6 CoA ⇌ 6 NADH + 7 Acetyl-CoA + 5 H2O2 + 7 H+  (cytosol)

62. fatty acid oxidation (tetradecansoyl-CoA), peroxisomal (rxn09463_c)
   3 H2O + 3 NAD + 3 O2 + 3 CoA + Lignoceroyl-CoA ⇌ 3 NADH + 3 Acetyl-CoA + 3 H2O2 + 3 H+ + strcoa  (cytosol)

63. (E)-Octaprenyl-Diphosphate:Isopentenyl-Diphosphate Octaprenyltranstransferase (rxn05028_c), EC 2.5.1.-, 2.5.1.84, 2.5.1.85
   Isopentenyldiphosphate + Farnesylfarnesylgeraniol → Solanesyl diphosphate + PPi + H+  (cytosol)

64. OPPSYN-RXN (rxn38904_c), EC 2.5.1.-
   Isopentenyldiphosphate + Solanesyl diphosphate → PPi + H+ + (2E,6E,10E,14E,18E,22E,26E,30E,34E)-3,7,11,15,19,23,27,31,35,39-decamethyltetraconta-2,6,10,14,18,22,26,30,34,38-decaen-1-yl diphosphate  (cytosol)

65. undecaprenyl-diphosphate synthase (rxn30322_c)
   (2E,6E,10E,14E,18E,22E,26E,30E,34E)-3,7,11,15,19,23,27,31,35,39-decamethyltetraconta-2,6,10,14,18,22,26,30,34,38-decaen-1-yl diphosphate + Isopentenyldiphosphate → PPi + H+ + Bactoprenyl diphosphate  (cytosol)

66. DNA replication (dna_rxn)
   dATP + 0.5 dCTP + TTP + 0.5 dGTP + 4 ATP + H2O → DNA replication + 4 ADP + 4 Phosphate + PPi  (cytosol)

67. UTP:D-fructose-6-phosphate 1-phosphotransferase (rxn15065_c), EC 2.7.1.11
   UTP + 6-O-phosphonato-beta-D-fructofuranose ⇌ UDP + H+ + 1,6-di-O-phosphonato-beta-D-fructofuranose  (cytosol)

68. fatty-acid--CoA ligase (n-C24:0), peroxisomal (rxn09446_c)
   tetracosanoate + ATP + CoA → Lignoceroyl-CoA + PPi + AMP + H+  (cytosol)

69. L-Aspartate:ammonia ligase (ADP-forming) (rxn00339_c), EC 6.3.1.4
   ATP + NH3 + L-Aspartate → L-Asparagine + ADP + Phosphate + H+  (cytosol)

70. acyl carrier protein synthase, mitochondrial (rxn09532_c)
   H2O + CoA → Adenosine 3-5-bisphosphate + 2 H+ + Phosphopantetheine  (cytosol)

71. Teichoic acid biosynthesis (teichoicacid_rxn)
   N-Acetyl-beta-D-mannosaminyl-1,4-N-acetyl-D- glucosaminyldiphosphoundecaprenol + CDPglycerol → CMP + Teichoic acid  (cytosol)

72. Gram positive cell wall biosynthesis (GmPos_cellwall)
   0.05 Teichoic acid + 1.5 generic peptidoglycan (mass) → Cell Wall polymer  (cytosol)

73. myristoyl-UDP-glucosyltransferase (monoglucosyl) (rxn10281_c)
   UDP-glucose + 1,2-Diacyl-sn-glycerol ditetradecanoyl ⇌ UDP + Monoglucosyl-1,2 dimyristoylglycerol  (cytosol)

74. myristoyl-UDP-glucosyltransferase (diglucosyl) (rxn10272_c)
   UDP-glucose + Monoglucosyl-1,2 dimyristoylglycerol ⇌ UDP + Diglucosyl-1,2 dimyristoylglycerol  (cytosol)

75. RNA transcription (rna_rxn)
   0.5 CTP + 0.5 UTP + 2 ATP + 0.5 GTP + H2O → RNA transcription + 2 ADP + 2 Phosphate + PPi  (cytosol)

76. rxn11511 (rxn11511_c), EC 3.5.-.-
   H2O + Fructoselysine 6-phosphate ⇌ L-Lysine + D-glucose-6-phosphate  (cytosol)

77. Phospholipase A2 (phosphatidylglycerol, n-C18:0) (periplasm) (rxn09163_c), EC 3.1.1.4
   H2O + Phosphatidylglycerol dioctadecanoyl ⇌ H+ + ocdca + 1-Acyl-sn-glycero-3-phosphoglycerol octadecanoyl  (cytosol)

78. Lysophospholipase L1 (2-acylglycerophosphoglycerol, n-C18:0) (periplasm) (rxn08815_c), EC 3.1.1.5
   1-Acyl-sn-glycero-3-phosphoglycerol octadecanoyl + H2O ⇌ Glycerophosphoglycerol + H+ + ocdca  (cytosol)

79. 5',5'''-P-1,P-4-tetraphosphate phosphorylase (rxn12854_c)
   ADP + GTP + H+ ⇌ H2O + Phosphate + AppppA  (cytosol)

80. palmitoyl-UDP-glucosyltransferase (monoglucosyl) (rxn10280_c)
   1,2-Diacyl-sn-glycerol dihexadecanoyl + UDP-glucose ⇌ UDP + Monoglucosyl-1,2 dipalmitoylglycerol  (cytosol)

81. palmitoyl-UDP-glucosyltransferase (diglucosyl) (rxn10271_c)
   UDP-glucose + Monoglucosyl-1,2 dipalmitoylglycerol ⇌ UDP + Diglucosyl-1,2 dipalmitoylglycerol  (cytosol)

82. Peptidoglycan synthesis (peptidoglycan_rxn)
   Undecaprenyl-diphospho-N-acetylmuramoyl-(N-acetylglucosamine)-L-alanyl-gamma-D-glutamyl-L-lysyl-D-alanyl-D-alanine + Undecaprenyl-diphospho-N-acetylmuramoyl--N-acetylglucosamine-L-ala-D-glu-meso-2-6-diaminopimeloyl-D-ala-D-ala + 4 ATP + H2O → generic peptidoglycan (mass) + Bactoprenyl diphosphate + 0.5 D-Alanine + 4 ADP + 4 Phosphate  (cytosol)

83. UDP-N-acetylmuramoyl-L-alanyl-D-gamma-glutamyl-meso-2,6-diaminopimelate-D-alanine L,D-carboxypeptidase (rxn09359_c)
   UDP-N-acetylmuramoyl-L-alanyl-D-gamma-glutamyl-meso-2,6-diaminopimelate-D-alanine + H2O ⇌ D-Alanine + UDP-N-acetylmuramoyl-L-alanyl-D-gamma-glutamyl-meso-2-6-diaminopimelate  (cytosol)

84. UDP-N-acetylmuramate:L-alanyl-gamma-D-glutamyl-meso-diaminopimelate-D-alanine ligase (rxn09360_c)
   ATP + UDP-MurNAc + L-alanine-D-glutamate-meso-2,6-diaminoheptanedioate-D-alanine ⇌ ADP + Phosphate + H+ + UDP-N-acetylmuramoyl-L-alanyl-D-gamma-glutamyl-meso-2,6-diaminopimelate-D-alanine  (cytosol)

85. CTP:Sedoheptulose 7-phosphate 1-phosphotransferase (rxn01346_c), EC 2.7.1.11
   CTP + Sedoheptulose7-phosphate ⇌ H+ + CDP + Sedoheptulose 1,7-bisphosphate  (cytosol)

86. rxn40643_c, EC 1.14.14.47
   3 Reduced-flavodoxins + 4 O2 + 2 L-Arginine + 4 H+ ⇌ 3 Oxidized-flavodoxins + 4 H2O + 2 Citrulline + 2 NO  (cytosol)

87. nitrogenase (rxn10580_c)
   8 ferredoxin (reduced) 2[4Fe-4S] + 32 H2O + 32 ATP + N2 ⇌ 8 ferredoxin (oxidized) 2[4Fe-4S] + 32 ADP + 32 Phosphate + 2 NH3 + 22 H+ + H2  (cytosol)

88. rxn41598_c, EC 1.18.6.2
   40 H2O + 40 ATP + N2 + 12 Reduced-ferredoxins ⇌ 40 ADP + 40 Phosphate + 2 NH3 + 26 H+ + 3 H2 + 12 Oxidized-ferredoxins  (cytosol)

89. rxn41785_c, EC 1.17.1.11
   NAD + 2 Formate + 2 Oxidized-ferredoxins ⇌ NADH + 2 CO2 + H+ + 2 Reduced-ferredoxins  (cytosol)

90. indolepyruvate ferredoxin oxidoreductase (phenylpyvurate) (rxn10562_c)
   CoA + Phenylpyruvate + 2 ferredoxin (oxidized) 2[4Fe-4S] ⇌ CO2 + H+ + Phenylacetyl-CoA + 2 ferredoxin (reduced) 2[4Fe-4S]  (cytosol)